ModelinRefCondition_thmpp (SystemsBioinformatics/cbmpy): Cofactor and Prosthetic Group Biosynthesis
Organism: an organism or community that the file does not name
67 reactions.
The model file names no subsystems; reactions are grouped by the subsystem or pathway that their identifiers have in BiGG, VMH, KEGG or MetaCyc, so a group may be only a fragment of its pathway.

- ATP + Thiamin -> ADP + H+ + Thiamin monophosphate in the cytosol. thiamine kinase (EC 2.7.1.89), no gene assigned.
- L-Glutamine + chorismate -> L-Glutamate + 4-amino-4-deoxychorismate in the cytosol. 4-amino-4-deoxychorismate synthase (EC 2.6.1.85), no gene assigned.
- 4-amino-4-deoxychorismate -> H+ + Pyruvate + 4-Aminobenzoate in the cytosol. 4-aminobenzoate synthase (EC 4.1.3.38), no gene assigned.
- H+ + Pyruvate + Glyceraldehyde 3-phosphate -> CO2 + 1-deoxy-D-xylulose 5-phosphate in the cytosol. 1-deoxy-D-xylulose 5-phosphate synthase (EC 2.2.1.7), no gene assigned.
- ATP + L-Cysteine + 1-deoxy-D-xylulose 5-phosphate + L-Tyrosine -> H+ + CO2 + H2O + Diphosphate + AMP + L-Alanine + 4-Hydroxy-benzyl alcohol + 4-Methyl-5-(2-phosphoethyl)-thiazole in the cytosol. thiazole phosphate synthesis, no gene assigned.
- H+ + 4-Methyl-5-(2-phosphoethyl)-thiazole + 2-Methyl-4-amino-5-hydroxymethylpyrimidine diphosphate -> Diphosphate + Thiamin monophosphate in the cytosol. thiamine-phosphate diphosphorylase (EC 2.5.1.3), no gene assigned.
- H+ + L-Alanine + Pimeloyl-CoA <-> CO2 + CoA + 8-Amino-7-oxononanoate in the cytosol. 8-amino-7-oxononanoate synthase (EC 2.3.1.47), no gene assigned.
- NAD+ + 1-deoxy-D-xylulose 5-phosphate + O-Phospho-4-hydroxy-L-threonine -> H+ + NADH + CO2 + 2 H2O + Phosphate + Pyridoxine 5'-phosphate in the cytosol. Pyridoxine 5'-phosphate synthase, no gene assigned.
- H+ + NADPH + 1-deoxy-D-xylulose 5-phosphate -> NADP+ + 2-C-methyl-D-erythritol 4-phosphate in the cytosol. 1-deoxy-D-xylulose reductoisomerase (EC 1.1.1.267), no gene assigned.
- H+ + CTP + 2-C-methyl-D-erythritol 4-phosphate -> Diphosphate + 4-(cytidine 5'-diphospho)-2-C-methyl-D-erythritol in the cytosol. 2-C-methyl-D-erythritol 4-phosphate cytidylyltransferase (EC 2.7.7.60), no gene assigned.
- ATP + 4-(cytidine 5'-diphospho)-2-C-methyl-D-erythritol -> ADP + H+ + 2-phospho-4-(cytidine 5'-diphospho)-2-C-methyl-D-erythritol in the cytosol. 4-(cytidine 5'-diphospho)-2-C-methyl-D-erythritol kinase (EC 2.7.1.148), no gene assigned.
- 2-phospho-4-(cytidine 5'-diphospho)-2-C-methyl-D-erythritol -> CMP + 2-C-methyl-D-erythritol 2,4-cyclodiphosphate in the cytosol. 2-C-methyl-D-erythritol 2,4-cyclodiphosphate synthase (EC 4.6.1.12), no gene assigned.
- ATP + L-Glutamate + tRNA (Glu) -> Diphosphate + AMP + L-Glutamyl-tRNA(Glu) in the cytosol. Glutamyl-tRNA synthetase (EC 6.1.1, 6.1.1.17, 6.1.1.24), no gene assigned.
- H+ + NADPH + L-Glutamyl-tRNA(Glu) -> NADP+ + L-Glutamate 1-semialdehyde + tRNA (Glu) in the cytosol. glutamyl-tRNA reductase (EC 1.2.1.70), no gene assigned.
- ATP + L-Glutamate + L-Cysteine -> ADP + H+ + Phosphate + gamma-L-Glutamyl-L-cysteine in the cytosol. gamma-glutamylcysteine synthetase (EC 6.3.2.2), no gene assigned.
- ATP + Glycine + gamma-L-Glutamyl-L-cysteine -> ADP + H+ + Phosphate + Reduced glutathione in the cytosol. glutathione synthetase (EC 6.3.2.3), no gene assigned.
- ATP + L-Glutamate + Dihydropteroate -> ADP + H+ + Phosphate + 7,8-Dihydrofolate in the cytosol. dihydrofolate synthase (EC 6.3.2.12, 6.3.2.17), no gene assigned.
- H+ + NADPH + 7,8-Dihydrofolate <-> NADP+ + 5,6,7,8-Tetrahydrofolate in the cytosol. dihydrofolate reductase (EC 1.5.1.3), no gene assigned.
- H+ + L-Aspartate -> CO2 + beta-Alanine in the cytosol. aspartate 1-decarboxylase (EC 4.1.1.11, 4.1.1.15), no gene assigned.
- ATP + beta-Alanine + (R)-Pantoate -> H+ + Diphosphate + AMP + (R)-Pantothenate in the cytosol. pantothenate synthase (EC 6.3.2.1), no gene assigned.
- ATP + (R)-Pantothenate -> ADP + H+ + D-4'-Phosphopantothenate in the cytosol. pantothenate kinase (EC 2.7.1.33), no gene assigned.
- ATP + Dephospho-CoA -> ADP + H+ + CoA in the cytosol. dephospho-CoA kinase (EC 2.7.1.24), no gene assigned.
- chorismate <-> Isochorismate in the cytosol. isochorismate synthase (EC 5.4.4.2), no gene assigned.
- Isochorismate + Succinate semialdehyde-thiamin diphosphate anion -> Pyruvate + Thiamine diphosphate + 2-Succinyl-6-hydroxy-2,4-cyclohexadiene-1-carboxylate in the cytosol. 2-succinyl-6-hydroxy-2,4-cyclohexadiene 1-carboxylate synthase, no gene assigned.
- 2-Succinyl-6-hydroxy-2,4-cyclohexadiene-1-carboxylate -> H2O + o-Succinylbenzoate in the cytosol. O-succinylbenzoate-CoA synthase (EC 4.2.1.113), no gene assigned.
- ATP + CoA + o-Succinylbenzoate -> Diphosphate + AMP + O-Succinylbenzoyl-CoA in the cytosol. o-succinylbenzoate-CoA ligase (EC 6.2.1.26), no gene assigned.
- O-Succinylbenzoyl-CoA -> CoA + 1,4-Dihydroxy-2-naphthoate in the cytosol. naphthoate synthase (EC 4.1.3.36), no gene assigned.
- H+ + 2-Oxoglutarate + Thiamine diphosphate -> CO2 + Succinate semialdehyde-thiamin diphosphate anion in the cytosol. 2-oxoglutarate decarboxylase (EC 4.1.1.71), no gene assigned.
- ATP + H+ + NMN -> NAD+ + Diphosphate in the cytosol. nicotinamide-nucleotide adenylyltransferase (EC 2.7.7.1, 2.7.7.18), no gene assigned.
- S-Adenosyl-L-methionine + Dethiobiotin + Sulfur -> H+ + Biotin + 5'-Deoxyadenosine + L-Methionine in the cytosol. Biotin synthase (EC 2.8.1.6), no gene assigned.
- Isopentenyl diphosphate <-> Dimethylallyl diphosphate in the cytosol. isopentenyl-diphosphate D-isomerase (EC 5.3.3.2), no gene assigned.
- Dimethylallyl diphosphate + Isopentenyl diphosphate -> Diphosphate + Geranyl diphosphate in the cytosol. dimethylallyltranstransferase (EC 2.5.1.1), no gene assigned.
- Isopentenyl diphosphate + Geranyl diphosphate -> Diphosphate + Farnesyl diphosphate in the cytosol. geranyltranstransferase (EC 2.5.1.10), no gene assigned.
- H2O + Protoheme + Farnesyl diphosphate -> Diphosphate + Heme O in the cytosol. Heme O synthase (EC 2.5.1.-), no gene assigned.
- H2O + Heme O -> 4 H+ + Heme A in the cytosol. Heme A synthase (EC 1.3), no gene assigned.
- H+ + Adenosyl cobinamide phosphate + GTP -> Adenosine-GDP-cobinamide + Diphosphate in the cytosol. Adenosyl cobinamide phosphate guanyltransferase (EC 2.7.7.62), no gene assigned.
- Adenosine-GDP-cobinamide + N1-(alpha-D-ribosyl)-5,6-dimethylbenzimidazole -> H+ + Adenosylcobalamin + GMP in the cytosol. Adenosylcobalamin 5'-phosphate synthase (EC 2.7.8.26), no gene assigned.
- NAD+ + H2O -> H+ + ADPribose + Nicotinamide in the cytosol. NAD nucleosidase (EC 3.2.2.5, 3.2.2.6, 3.5.1.-), no gene assigned.
- O2 + L-Aspartate -> H+ + Hydrogen peroxide + Iminoaspartate in the cytosol. L-aspartate oxidase (EC 1.4.3.16), no gene assigned.
- Iminoaspartate + Dihydroxyacetone phosphate -> 2 H2O + Phosphate + Quinolinate in the cytosol. quinolinate synthase (EC 2.5.1.72), no gene assigned.
- 2 H+ + 5-Phospho-alpha-D-ribose 1-diphosphate + Quinolinate -> CO2 + Diphosphate + Nicotinate D-ribonucleotide in the cytosol. nicotinate-nucleotide diphosphorylase (carboxylating) (EC 2.4.2.19), no gene assigned.
- H+ + NADPH + 5-Amino-6-(5'-phosphoribosylamino)uracil -> NADP+ + 5-Amino-6-(5'-phosphoribitylamino)uracil in the cytosol. 5-amino-6-(5-phosphoribosylamino)uracil reductase (EC 1.1.1.193), no gene assigned.
- H2O + 5-Amino-6-(5'-phosphoribitylamino)uracil -> Phosphate + 4-(1-D-Ribitylamino)-5-aminouracil in the cytosol. pyrimidine phosphatase (EC 3.1.3.-, 3.1.3.104), no gene assigned.
- 3,4-dihydroxy-2-butanone 4-phosphate + 4-(1-D-Ribitylamino)-5-aminouracil -> 2 H2O + Phosphate + 6,7-Dimethyl-8-(1-D-ribityl)lumazine in the cytosol. riboflavin synthase (EC 2.5.1.78, 2.5.1.9), no gene assigned.
- 2 6,7-Dimethyl-8-(1-D-ribityl)lumazine -> Riboflavin + 4-(1-D-Ribitylamino)-5-aminouracil in the cytosol. riboflavin synthase(b) (EC 2.5.1.9), no gene assigned.
- ATP + Riboflavin -> ADP + H+ + FMN in the cytosol. riboflavin kinase (EC 2.7.1.26), no gene assigned.
- ATP + H+ + FMN -> Diphosphate + FAD in the cytosol. FMN adenylyltransferase (EC 2.7.7.2), no gene assigned.
- D-Ribulose 5-phosphate -> H+ + 3,4-dihydroxy-2-butanone 4-phosphate + Formate in the cytosol. 3,4-Dihydroxy-2-butanone-4-phosphate synthase (EC 4.1.99.12), no gene assigned.
- H+ + N-((R)-4-Phosphopantothenoyl)-L-cysteine -> CO2 + Pantetheine 4'-phosphate in the cytosol. phosphopantothenoylcysteine decarboxylase (EC 4.1.1.36), no gene assigned.
- H2O + 3-Methyl-2-oxobutanoate + 5,10-Methylenetetrahydrofolate -> 5,6,7,8-Tetrahydrofolate + 2-Dehydropantoate in the cytosol. 3-methyl-2-oxobutanoate hydroxymethyltransferase (EC 2.1.2.11), no gene assigned.
- H+ + NADPH + 2-Dehydropantoate -> NADP+ + (R)-Pantoate in the cytosol. 2-dehydropantoate 2-reductase (EC 1.1.1.169), no gene assigned.
- 2 5-Amino-4-oxopentanoate -> H+ + 2 H2O + Porphobilinogen in the cytosol. porphobilinogen synthase (EC 4.2.1.24), no gene assigned.
- H2O + 4 Porphobilinogen -> 4 Ammonium + Hydroxymethylbilane in the cytosol. hydroxymethylbilane synthase (EC 2.5.1.61, 4.3.1.8), no gene assigned.
- Hydroxymethylbilane -> H2O + Uroporphyrinogen III in the cytosol. uroporphyrinogen-III synthase (EC 4.2.1.75), no gene assigned.
- 2 S-Adenosyl-L-methionine + Uroporphyrinogen III -> H+ + 2 S-Adenosyl-L-homocysteine + dihydrosirohydrochlorin in the cytosol. uroporphyrinogen methyltransferase (EC 2.1.1.107), no gene assigned.
- 4 H+ + Uroporphyrinogen III -> 4 CO2 + Coproporphyrinogen III in the cytosol. uroporphyrinogen decarboxylase (uroporphyrinogen III) (EC 4.1.1.37), no gene assigned.
- 2 H+ + O2 + Coproporphyrinogen III -> 2 CO2 + 2 H2O + Protoporphyrinogen IX in the cytosol. coproporphyrinogen oxidase (O2 required) (EC 1.3.3.3), no gene assigned.
- 1.5 O2 + Protoporphyrinogen IX -> 3 H2O + Protoporphyrin in the cytosol. protoporphyrinogen oxidase (aerobic) (EC 1.3.3.4), no gene assigned.
- Fe2+ + Protoporphyrin -> 2 H+ + Protoheme in the cytosol. Ferrochelatase (EC 4.99.1.1), no gene assigned.
- 2 S-Adenosyl-L-methionine + Coproporphyrinogen III -> 2 CO2 + 2 5'-Deoxyadenosine + 2 L-Methionine + Protoporphyrinogen IX in the cytosol. Oxygen Independent coproporphyrinogen-III oxidase (EC 1.3.98.3, 1.3.99.22), no gene assigned.
- O2 + H2O + Pyridoxamine 5'-phosphate -> Ammonium + Hydrogen peroxide + Pyridoxal 5'-phosphate in the cytosol. pyridoxamine 5'-phosphate oxidase (EC 1.4.3.5), no gene assigned.
- H+ + 3-Octaprenyl-4-hydroxybenzoate -> CO2 + 2-Octaprenylphenol in the cytosol. Octaprenyl-hydroxybenzoate decarboxylase (EC 4.1.1.98), no gene assigned.
- ATP + NAD+ -> ADP + H+ + NADP+ in the cytosol. NAD kinase (EC 2.7.1.23), no gene assigned.
- 4 ATP + 4 H2O + Adenosyl cobyrinate diamide + 4 L-Glutamine -> 4 ADP + 4 H+ + 4 Phosphate + 4 L-Glutamate + Adenosyl cobyrinate hexaamide, Adenosylcobyric acid in the cytosol. adenosylcobyric acid synthase (glutamine-hydrolysing) (EC 6.3.5.10), no gene assigned.
- H2O + GTP -> H+ + Formate + 2-Amino-4-hydroxy-6-(erythro-1,2,3-trihydroxypropyl)dihydropteridine triphosphate in the cytosol. GTP cyclohydrolase I (EC 3.5.4.16), no gene assigned.
- H2O + 2-Amino-4-hydroxy-6-(erythro-1,2,3-trihydroxypropyl)dihydropteridine triphosphate -> H+ + Diphosphate + Dihydroneopterin monophosphate in the cytosol. Dihydroneopterin triphosphate pyrophosphatase (EC 3.6.1.67), no gene assigned.
- H2O + Dihydroneopterin monophosphate -> Phosphate + Dihydroneopterin in the cytosol. Dihydroneopterin monophosphate dephosphorylase (EC 3.6.1, 3.6.1.-), no gene assigned.